Degradation of flavonoids - Streptomyces sp. ID38640
KEGG pathway stid00946
Organism: Streptomyces sp. ID38640 (Prokaryotes > Bacteria > Actinomycetota > Streptomyces)
Projected from a reference pathway through KEGG orthologs, so not all of it need apply to this organism.
Only part of this genome's gene assignments is listed here.
Class: Metabolism > Biosynthesis of other secondary metabolites

Flavonoids are polyphenolic compounds with the C6-C3-C6 skeleton structure. Natural flavonoids, including their O-glycoside and C-glycoside forms, are synthesized as plant secondary metabolites and thus ubiquitously found in foods of plant origin. Because of the potential health benefits of dietary flavonoids, there has been much interest in characterizing the involvement of gut microbiome and identifying key metabolites and their interactions. For example, equol metabolized from soy products is known to have estrogenic activity.

## Reactions
Daidzin => Daidzein. Daidzin + H2O <=> Daidzein + beta-D-Glucose (R13051, EC 3.2.1.21). Catalysed by beta-glucosidase: G7Z12_03455, G7Z12_25175.
Genistin => Genistein. Genistin + H2O <=> Genistein + beta-D-Glucose (R13052, EC 3.2.1.21). Catalysed by beta-glucosidase: G7Z12_03455, G7Z12_25175.
Isoquercitrin => Quercetin. Isoquercitrin + H2O <=> Quercetin + beta-D-Glucose (R13065, EC 3.2.1.21). Catalysed by beta-glucosidase: G7Z12_03455, G7Z12_25175.
Naringenin 7-O-beta-D-glucoside => Naringenin. Naringenin 7-O-beta-D-glucoside + H2O <=> Naringenin + beta-D-Glucose (R13081, EC 3.2.1.21). Catalysed by beta-glucosidase: G7Z12_03455, G7Z12_25175.
